One subsystem of Lactobacillus sakei strain LK-145 (Tjmoutinho/Lactobacillus), a genome-scale metabolic model of Latilactobacillus sakei: 5 reactions and 5 genes.
The model file names no subsystems; reactions are grouped by the subsystem or pathway that their identifiers have in BiGG, VMH, KEGG or MetaCyc, so a group may be only a fragment of its pathway.

1. N-Acetyl-L-aspartate amidohydrolase, EC 3.5.1.15
   H2O + N-Acetyl-L-aspartate ⇌ Acetate + L-Aspartate  (cytosol)
   Genes: 1599__SBML_DOT>SBML_DOT__peg_._100

2. L-Aspartate:2-oxoglutarate aminotransferase, EC 2.6.1.1
   2-Oxoglutarate + L-Aspartate ⇌ L-Glutamate + Oxaloacetate  (cytosol)
   Genes: 1599__SBML_DOT>SBML_DOT__peg_._1569

3. L-Glutamate:ammonia ligase (ADP-forming), EC 6.3.1.2
   ATP + NH3 + L-Glutamate → ADP + Phosphate + L-Glutamine + H+  (cytosol)
   Genes: 1599__SBML_DOT>SBML_DOT__peg_._623

4. Carbon-dioxide:ammonia ligase (ADP-forming,carbamate-phosphorylating), EC 6.3.4.16, 6.3.4.16-
   H2O + 2 ATP + CO2 + NH3 ⇌ 2 ADP + Phosphate + 3 H+ + Carbamoylphosphate  (cytosol)
   Genes: 1599__SBML_DOT>SBML_DOT__peg_._240

5. L-Asparagine amidohydrolase, EC 3.5.1.1, 3.5.1.38
   H2O + L-Asparagine → NH3 + L-Aspartate  (cytosol)
   Genes: 1599__SBML_DOT>SBML_DOT__peg_._1599

Genes: 1599__SBML_DOT>SBML_DOT__peg_._100, 1599__SBML_DOT>SBML_DOT__peg_._623, 1599__SBML_DOT>SBML_DOT__peg_._240, 1599__SBML_DOT>SBML_DOT__peg_._1569, 1599__SBML_DOT>SBML_DOT__peg_._1599

Subsystem: Alanine, aspartate and glutamate metabolism